genome5 (anttonalberdi/metadeep): UDP-N-acetylmuramoyl-pentapeptide biosynthesis I (meso-diaminopimelate containing)
Organism: an organism or community that the file does not name
8 reactions and 10 genes.
The model file names no subsystems; reactions are grouped by the subsystem or pathway that their identifiers have in BiGG, VMH, KEGG or MetaCyc, so a group may be only a fragment of its pathway.

1. D-alanine—D-alanine ligase
   2 D-alanine + ATP → H+ + D-alanyl-D-alanine + phosphate + ADP  (cytosol)
   Genes: (NODE_1_length_395334_cov_14.366799_221) or (NODE_109_length_82086_cov_13.291512_39)

2. UDP-N-acetylmuramoyl-L-alanyl-D-glutamyl-meso-2,6-diaminopimelate ligase
   UDP-MurNAc-L-Ala-γ-D-Glu-meso-DAP + D-alanyl-D-alanine + ATP → H+ + UDP-MurNAc-L-Ala-γ-D-Glu-meso-DAP-D-Ala-D-Ala + phosphate + ADP  (cytosol)
   Genes: (NODE_2_length_382724_cov_13.584793_200) or (NODE_5_length_343829_cov_14.104202_154)

3. glutamate racemase
   L-glutamate → D-glutamate  (cytosol)
   Genes: NODE_19_length_172691_cov_13.064089_61

4. UDP-N-acetylmuramoyl-L-alanine—D-glutamate ligase
   UDP-N-acetyl-α-D-muramoyl-L-alanine + D-glutamate + ATP → UDP-N-acetyl-α-D-muramoyl-L-alanyl-D-glutamate + phosphate + ADP + H+  (cytosol)
   Genes: NODE_2_length_382724_cov_13.584793_179

5. UDP-N-acetylmuramoyl-L-alanyl-D-glutamate—2,6-diaminopimelate ligase
   UDP-N-acetyl-α-D-muramoyl-L-alanyl-D-glutamate + meso-diaminopimelate + ATP → H+ + UDP-MurNAc-L-Ala-γ-D-Glu-meso-DAP + phosphate + ADP  (cytosol)
   Genes: NODE_2_length_382724_cov_13.584793_181

6. UDP-N-acetylglucosamine 1-carboxyvinyltransferase
   UDP-N-acetyl-α-D-glucosamine + phosphoenolpyruvate → UDP-N-acetyl-α-D-glucosamine-enolpyruvate + phosphate  (cytosol)
   Genes: NODE_1_length_395334_cov_14.366799_176

7. UDP-N-acetylenolpyruvoylglucosamine reductase
   H+ + NADPH + UDP-N-acetyl-α-D-glucosamine-enolpyruvate → NADP+ + UDP-N-acetyl-α-D-muramate  (cytosol)
   Genes: NODE_2_length_382724_cov_13.584793_105

8. UDP-N-acetylmuramate—L-alanine ligase
   L-alanine + UDP-N-acetyl-α-D-muramate + ATP → H+ + UDP-N-acetyl-α-D-muramoyl-L-alanine + phosphate + ADP  (cytosol)
   Genes: NODE_23_length_161204_cov_13.972740_26